Tyrosine metabolism in Helicobacter pylori Puno135
Subsystem of AGORA2 Helicobacter pylori Puno135, a genome-scale metabolic model of Helicobacter pylori Puno135, version 2.01. It holds 5 reactions and 5 genes.
Reactions are grouped by the subsystem they have in other AGORA2 strains.

1. 3, 4-Dihydroxyphenylethyleneglycol:NAD+ Oxidoreductase, EC 1.1.1.1
   3,4-Dihydroxymandelaldehyde + H+ + NADH <=> 3,4-Dihydroxyphenylethyleneglycol + NAD+  (cytoplasm)
   Genes: HPPN135_RS05495
   Rhea 31150; KEGG R04880; MetaNetX MNXR94833

2. Arogenate dehydrogenase (NAD+), EC 1.3.1.43
   L-Arogenate + NAD+ <=> CO2 + NADH + L-tyrosine  (cytoplasm)
   Genes: 1055529.4.1408_24.peg
   MetaNetX MNXR7251

3. Tyrosine Transaminase, EC 2.6.1.1, 2.6.1.5, 2.6.1.57, 2.6.1.9
   2-Oxoglutarate + L-tyrosine <=> 3-(4-hydroxyphenyl)pyruvate + L-glutamate  (cytoplasm)
   Genes: 1055529.4.655_10_21.peg
   KEGG R00734; MetaNetX MNXR105000

4. prephenate dehydrogenase, EC 1.3.1.12
   NAD+ + Prephenate => 3-(4-hydroxyphenyl)pyruvate + CO2 + NADH  (cytoplasm)
   Genes: 1055529.4.1408_24.peg
   MetaNetX MNXR4402

5. PrephenateNADP+ oxidoreductase(decarboxylating), EC 1.3.1.13
   NADP+ + Prephenate => 3-(4-hydroxyphenyl)pyruvate + CO2 + NADPH  (cytoplasm)
   Genes: HPPN135_RS06925 or WP_000643528.1
   MetaNetX MNXR4403